# Nucleotide metabolism - Cuculus canorus (common cuckoo)
KEGG pathway cuca01232
Organism: Cuculus canorus (common cuckoo) (Eukaryotes > Animals > Birds > other Neoaves)
Projected from a reference pathway through KEGG orthologs, so not all of it need apply to this organism.
Only part of this genome's gene assignments is listed here.
Class: Pathway map

Deoxyribonucleotide biosynthesis, ADP/GDP/CDP/UDP => dATP/dGTP/dCTP/dUTP (module M00053, complete in this genome)
1. ADP => dADP. dADP + Thioredoxin disulfide + H2O <=> Thioredoxin + ADP (R02017, EC 1.17.4.1). Catalysed by ribonucleoside-diphosphate reductase subunit M1: RRM1 (104055945); ribonucleoside-diphosphate reductase subunit M2: RRM2B (104056717), RRM2 (104058175).
2. dADP <=> dATP. ATP + dADP <=> ADP + dATP (R01137, EC 2.7.4.6). Catalysed by nucleoside-diphosphate kinase: NME7 (104055839), 104061926, 104061927, NME6 (104066098), NME4 (104068138), NME3 (104068195); adenylate/nucleoside-diphosphate kinase: AK9 (104062758).
3. New starting compound: GDP => dGDP. dGDP + Thioredoxin disulfide + H2O <=> GDP + Thioredoxin (R02019, EC 1.17.4.1). Catalysed by ribonucleoside-diphosphate reductase subunit M1: RRM1; ribonucleoside-diphosphate reductase subunit M2: RRM2B, RRM2.
4. dGDP <=> dGTP. ATP + dGDP <=> ADP + dGTP (R01857, EC 2.7.4.6). Catalysed by nucleoside-diphosphate kinase: NME7, 104061926, 104061927, NME6, NME4, NME3; adenylate/nucleoside-diphosphate kinase: AK9.
5. New starting compound: CDP => dCDP. dCDP + Thioredoxin disulfide + H2O <=> Thioredoxin + CDP (R02024, EC 1.17.4.1). Catalysed by ribonucleoside-diphosphate reductase subunit M1: RRM1; ribonucleoside-diphosphate reductase subunit M2: RRM2B, RRM2.
6. dCDP <=> dCTP. ATP + dCDP <=> ADP + dCTP (R02326, EC 2.7.4.6). Catalysed by nucleoside-diphosphate kinase: NME7, 104061926, 104061927, NME6, NME4, NME3; adenylate/nucleoside-diphosphate kinase: AK9.
7. New starting compound: UDP <=> dUDP. dUDP + Thioredoxin disulfide + H2O <=> Thioredoxin + UDP (R02018, EC 1.17.4.1). Catalysed by ribonucleoside-diphosphate reductase subunit M1: RRM1; ribonucleoside-diphosphate reductase subunit M2: RRM2B, RRM2.
8. dUDP <=> dUTP. ATP + dUDP <=> ADP + dUTP (R02331, EC 2.7.4.6). Catalysed by nucleoside-diphosphate kinase: NME7, 104061926, 104061927, NME6, NME4, NME3; adenylate/nucleoside-diphosphate kinase: AK9.

Adenine ribonucleotide degradation, AMP => Urate (module M00958, complete in this genome)
1. AMP => IMP. AMP + H2O <=> IMP + Ammonia (R00181, EC 3.5.4.6). Catalysed by AMP deaminase: AMPD2 (104062306), AMPD1 (104067071), AMPD3 (104068865).
2. IMP => Inosine. IMP + H2O <=> Inosine + Orthophosphate (R01126, EC 3.1.3.5). Catalysed by 5'-nucleotidase: NT5C1B (104056969), 104057924, NT5C2 (104059770), NT5C1A (104060075), NT5M (104062531), 104068908; 5'-nucleotidase: NT5E (104062688).
3. From the substrate of step 1: AMP => Adenosine. AMP + H2O <=> Adenosine + Orthophosphate (R00183, EC 3.1.3.5). Catalysed by 5'-nucleotidase: NT5C1B, 104057924, NT5C2, NT5C1A, NT5M, 104068908; 5'-nucleotidase: NT5E.
4. Adenosine => Inosine. Adenosine + H2O <=> Inosine + Ammonia (R01560, EC 3.5.4.4). Catalysed by adenosine deaminase: ADA (104065131); purine-nucleoside/S-methyl-5'-thioadenosine phosphorylase / adenosine deaminase: LACC1 (104056511); adenosine deaminase CECR1: ADA2 (104055898).
5. Inosine <=> Hypoxanthine. Inosine + Orthophosphate <=> Hypoxanthine + alpha-D-Ribose 1-phosphate (R01863, EC 2.4.2.1). Catalysed by purine-nucleoside phosphorylase: 104068382, PNP (128850109); purine-nucleoside/S-methyl-5'-thioadenosine phosphorylase / adenosine deaminase: LACC1.
6. Hypoxanthine => Xanthine. Hypoxanthine + NAD+ + H2O <=> Xanthine + NADH + H+ (R01768, EC 1.17.1.4). Catalysed by xanthine dehydrogenase/oxidase: XDH (104067044). Alternatively: Hypoxanthine + Oxygen + H2O <=> Xanthine + Hydrogen peroxide (R01769, EC 1.17.3.2). Catalysed by xanthine dehydrogenase/oxidase: XDH.
7. Xanthine => Urate. Xanthine + NAD+ + H2O <=> Urate + NADH + H+ (R02103, EC 1.17.1.4). Catalysed by xanthine dehydrogenase/oxidase: XDH. Alternatively: Xanthine + H2O + Oxygen <=> Urate + Hydrogen peroxide (R02107, EC 1.17.3.2). Catalysed by xanthine dehydrogenase/oxidase: XDH.

Pyrimidine deoxyribonucleotide biosynthesis, UDP => dTTP (module M00938, complete in this genome)
1. UDP <=> dUDP. Reaction R02018 (RRM1, RRM2B, RRM2), as in step 7 of module M00053.
2. dUDP <=> dUTP. Reaction R02331 (NME7, 104061926, 104061927, NME6, NME4, NME3, AK9), as in step 8 of module M00053.
3. dUTP => dUMP. dUTP + H2O <=> dUMP + Diphosphate (R02100, EC 3.6.1.23). Catalysed by dUTP diphosphatase: DUT (104055729).
4. dUMP => dTMP. dUMP + 5,10-Methylenetetrahydrofolate <=> Dihydrofolate + dTMP (R02101, EC 2.1.1.45). Catalysed by thymidylate synthase: TYMS (104063002).
5. dTMP => dTDP. ATP + dTMP <=> ADP + dTDP (R02094, EC 2.7.4.9). Catalysed by dTMP kinase: DTYMK (104065302).
6. dTDP <=> dTTP. ATP + dTDP <=> ADP + dTTP (R02093, EC 2.7.4.6). Catalysed by nucleoside-diphosphate kinase: NME7, 104061926, 104061927, NME6, NME4, NME3; adenylate/nucleoside-diphosphate kinase: AK9.

Adenine ribonucleotide biosynthesis, IMP => ADP,ATP (module M00049, complete in this genome)
1. IMP => N6-(1,2-Dicarboxyethyl)-AMP. GTP + IMP + L-Aspartate <=> GDP + Orthophosphate + N6-(1,2-Dicarboxyethyl)-AMP (R01135, EC 6.3.4.4). Catalysed by adenylosuccinate synthase: ADSS2 (104058201), ADSS1 (104059341).
2. N6-(1,2-Dicarboxyethyl)-AMP => AMP. N6-(1,2-Dicarboxyethyl)-AMP <=> Fumarate + AMP (R01083, EC 4.3.2.2). Catalysed by adenylosuccinate lyase: ADSL (104055509).
3. AMP <=> ADP. ATP + AMP <=> 2 ADP (R00127, EC 2.7.4.3). Catalysed by adenylate kinase: AK5 (104057532), AK7 (104057797), AK2 (104060082), AK4 (104066588), AK1 (104066778), AK8 (104066928); adenylate kinase: AK6 (104058740); adenylate/nucleoside-diphosphate kinase: AK9. Alternatively: Nucleoside triphosphate + AMP <=> NDP + ADP (R00333, EC 2.7.4.10). Catalysed by nucleoside-triphosphate--adenylate kinase: AK3 (104056390).
4. ADP <=> ATP. ATP + NDP <=> ADP + Nucleoside triphosphate (R00331, EC 2.7.4.6). Catalysed by nucleoside-diphosphate kinase: NME7, 104061926, 104061927, NME6, NME4, NME3; adenylate/nucleoside-diphosphate kinase: AK9.

Guanine ribonucleotide biosynthesis, IMP => GDP,GTP (module M00050, complete in this genome)
1. IMP => Xanthosine 5'-phosphate. IMP + NAD+ + H2O <=> Xanthosine 5'-phosphate + NADH + H+ (R01130, EC 1.1.1.205). Catalysed by IMP dehydrogenase: IMPDH2 (104063653).
2. Xanthosine 5'-phosphate => GMP. ATP + Xanthosine 5'-phosphate + Ammonia <=> AMP + Diphosphate + GMP (R01230, EC 6.3.5.2). Catalysed by GMP synthase (glutamine-hydrolysing): GMPS (104058254). Alternatively: ATP + Xanthosine 5'-phosphate + L-Glutamine + H2O <=> AMP + Diphosphate + GMP + L-Glutamate (R01231, EC 6.3.5.2). Catalysed by GMP synthase (glutamine-hydrolysing): GMPS.
3. GMP <=> GDP. ATP + GMP <=> ADP + GDP (R00332, EC 2.7.4.8). Catalysed by guanylate kinase: GUK1 (104056954).
4. GDP <=> GTP. ATP + GDP <=> ADP + GTP (R00330, EC 2.7.4.6). Catalysed by nucleoside-diphosphate kinase: NME7, 104061926, 104061927, NME6, NME4, NME3; adenylate/nucleoside-diphosphate kinase: AK9.

Pyrimidine ribonucleotide biosynthesis, UMP => UDP/UTP,CDP/CTP (module M00052, complete in this genome)
1. UMP <=> UDP. ATP + UMP <=> ADP + UDP (R00158, EC 2.7.4.14). Catalysed by UMP-CMP kinase: CMPK1 (104060199); UMP-CMP kinase 2, mitochondrial: CMPK2 (104063543).
2. UDP <=> UTP. ATP + UDP <=> ADP + UTP (R00156, EC 2.7.4.6). Catalysed by nucleoside-diphosphate kinase: NME7, 104061926, 104061927, NME6, NME4, NME3; adenylate/nucleoside-diphosphate kinase: AK9.
3. UTP => CTP. ATP + UTP + Ammonia <=> ADP + Orthophosphate + CTP (R00571, EC 6.3.4.2). Catalysed by CTP synthase: CTPS2 (104063394), CTPS1 (104063554). Alternatively: ATP + UTP + L-Glutamine + H2O <=> ADP + Orthophosphate + CTP + L-Glutamate (R00573, EC 6.3.4.2). Catalysed by CTP synthase: CTPS2, CTPS1.
4. CTP <=> CDP. ATP + CDP <=> ADP + CTP (R00570, EC 2.7.4.6). Catalysed by nucleoside-diphosphate kinase: NME7, 104061926, 104061927, NME6, NME4, NME3; adenylate/nucleoside-diphosphate kinase: AK9.

Guanine ribonucleotide degradation, GMP => Urate (module M00959, complete in this genome)
1. GMP => Guanosine. GMP + H2O <=> Guanosine + Orthophosphate (R01227, EC 3.1.3.5). Catalysed by 5'-nucleotidase: NT5C1B, 104057924, NT5C2, NT5C1A, NT5M, 104068908; 5'-nucleotidase: NT5E.
2. Guanosine <=> Guanine. Guanosine + Orthophosphate <=> Guanine + alpha-D-Ribose 1-phosphate (R02147, EC 2.4.2.1). Catalysed by purine-nucleoside phosphorylase: 104068382, PNP; purine-nucleoside/S-methyl-5'-thioadenosine phosphorylase / adenosine deaminase: LACC1.
3. Guanine => Xanthine. Guanine + H2O <=> Xanthine + Ammonia (R01676, EC 3.5.4.3). Catalysed by guanine deaminase: GDA (104062044).
4. Xanthine => Urate. Reaction R02103 (XDH), as in step 7 of module M00958. Alternatively: Reaction R02107 (XDH), as in step 7 of module M00958.

Further reactions
ADP => AMP. ADP + H2O <=> AMP + Orthophosphate (R00122, EC 3.6.1.5). Catalysed by apyrase: 104059103, 104059134, 104059135, ENTPD1 (104063151), ENTPD3 (104068814).
Adenine <=> AMP. AMP + Diphosphate <=> Adenine + 5-Phospho-alpha-D-ribose 1-diphosphate (R00190, EC 2.4.2.7). Catalysed by adenine phosphoribosyltransferase: APRT (104061299).
Hypoxanthine => IMP. IMP + Diphosphate <=> Hypoxanthine + 5-Phospho-alpha-D-ribose 1-diphosphate (R01132, EC 2.4.2.8). Catalysed by hypoxanthine phosphoribosyltransferase: HPRT1 (104060684), 104067229.
GDP => GMP. GDP + H2O <=> GMP + Orthophosphate (R00328, EC 3.6.1.5, 3.6.1.6). Catalysed by apyrase: 104059103, 104059134, 104059135, ENTPD1, ENTPD3; ectonucleoside triphosphate diphosphohydrolase 5/6: ENTPD6 (104060697), ENTPD5 (104061659); soluble calcium-activated nucleotidase 1: CANT1 (104059435); ectonucleoside triphosphate diphosphohydrolase 4: ENTPD4 (104068536).
GMP => IMP. IMP + Ammonia + NADP+ <=> GMP + NADPH + H+ (R01134, EC 1.7.1.7). Catalysed by GMP reductase: GMPR (104062123).
Deoxyguanosine => dGMP. ATP + Deoxyguanosine <=> ADP + dGMP (R01967, EC 2.7.1.113). Catalysed by deoxycitidine/deoxyadenosine/deoxyguanosine kinase: 104059872, DCK (104063886); deoxyguanosine kinase: DGUOK (104065481).
dGMP => Deoxyguanosine. dGMP + H2O <=> Deoxyguanosine + Orthophosphate (R01968, EC 3.1.3.5, 3.1.3.89). Catalysed by 5'-nucleotidase: NT5C1B, 104057924, NT5C2, NT5C1A, NT5M, 104068908; 5'-deoxynucleotidase: HDDC2 (104056046); 5'-nucleotidase: NT5E.
Deoxyguanosine <=> Guanine. Deoxyguanosine + Orthophosphate <=> Guanine + 2-Deoxy-D-ribose 1-phosphate (R01969, EC 2.4.2.1). Catalysed by purine-nucleoside phosphorylase: 104068382, PNP.
Guanine => GMP. GMP + Diphosphate <=> Guanine + 5-Phospho-alpha-D-ribose 1-diphosphate (R01229, EC 2.4.2.8). Catalysed by hypoxanthine phosphoribosyltransferase: HPRT1, 104067229.
dGMP <=> dGDP. ATP + dGMP <=> ADP + dGDP (R02090, EC 2.7.4.8). Catalysed by guanylate kinase: GUK1.
CDP => CMP. CDP + H2O <=> CMP + Orthophosphate (R00514, EC 3.6.1.5). Catalysed by apyrase: 104059103, 104059134, 104059135, ENTPD1, ENTPD3.
UMP => Uridine. UMP + H2O <=> Uridine + Orthophosphate (R00963, EC 3.1.3.5). Catalysed by 5'-nucleotidase: NT5C1B, 104057924, NT5C2, NT5C1A, NT5M, 104068908; 5'-nucleotidase: NT5E.
Uridine => UMP. ATP + Uridine <=> ADP + UMP (R00964, EC 2.7.1.48). Catalysed by uridine kinase: UCK2 (104058369), UCKL1 (104060825), UCK1 (104066923), 104068792.
Uridine => UMP. GTP + Uridine <=> GDP + UMP (R00968, EC 2.7.1.48). Catalysed by uridine kinase: UCK2, UCKL1, UCK1, 104068792.
Uridine <=> Uracil. Uridine + Orthophosphate <=> Uracil + alpha-D-Ribose 1-phosphate (R01876, EC 2.4.2.3). Catalysed by uridine phosphorylase: UPP2 (104056200), UPP1 (104059201), 128850702, 128850762.
CMP => Cytidine. CMP + H2O <=> Cytidine + Orthophosphate (R00511, EC 3.1.3.5, 3.1.3.91). Catalysed by 5'-nucleotidase: NT5C1B, 104057924, NT5C2, NT5C1A, NT5M, 104068908; 5'-nucleotidase: NT5E; 7-methylguanosine nucleotidase: NT5C3B (104054490), NT5C3A (104065380).
Cytidine => CMP. ATP + Cytidine <=> ADP + CMP (R00513, EC 2.7.1.48). Catalysed by uridine kinase: UCK2, UCKL1, UCK1, 104068792.
CMP <=> CDP. ATP + CMP <=> ADP + CDP (R00512, EC 2.7.4.14). Catalysed by UMP-CMP kinase: CMPK1; UMP-CMP kinase 2, mitochondrial: CMPK2.
Cytidine => CMP. GTP + Cytidine <=> GDP + CMP (R00517, EC 2.7.1.48). Catalysed by uridine kinase: UCK2, UCKL1, UCK1, 104068792.
Cytidine => Uridine. Cytidine + H2O <=> Uridine + Ammonia (R01878, EC 3.5.4.5). Catalysed by cytidine deaminase: CDA (104060617).
dCMP => dUMP. dCMP + H2O <=> dUMP + Ammonia (R01663, EC 3.5.4.12). Catalysed by dCMP deaminase: DCTD (104063510).
dUMP => dUDP. ATP + dUMP <=> ADP + dUDP (R02098, EC 2.7.4.9). Catalysed by dTMP kinase: DTYMK.
dUMP => Deoxyuridine. dUMP + H2O <=> Deoxyuridine + Orthophosphate (R02102, EC 3.1.3.5, 3.1.3.89). Catalysed by 5'-nucleotidase: NT5C1B, 104057924, NT5C2, NT5C1A, NT5M, 104068908; 5'-deoxynucleotidase: HDDC2; 5'-nucleotidase: NT5E.
Deoxyuridine => dUMP. ATP + Deoxyuridine <=> ADP + dUMP (R02099, EC 2.7.1.21). Catalysed by thymidine kinase: TK1 (104057631), TK2 (104067234).
dCMP => Deoxycytidine. dCMP + H2O <=> Deoxycytidine + Orthophosphate (R01664, EC 3.1.3.5, 3.1.3.89). Catalysed by 5'-nucleotidase: NT5C1B, 104057924, NT5C2, NT5C1A, NT5M, 104068908; 5'-deoxynucleotidase: HDDC2; 5'-nucleotidase: NT5E.
Deoxycytidine => dCMP. ATP + Deoxycytidine <=> ADP + dCMP (R01666, EC 2.7.1.74). Catalysed by deoxycitidine/deoxyadenosine/deoxyguanosine kinase: 104059872, DCK.
dCMP <=> dCDP. ATP + dCMP <=> ADP + dCDP (R01665, EC 2.7.4.14). Catalysed by UMP-CMP kinase: CMPK1; UMP-CMP kinase 2, mitochondrial: CMPK2.
Deoxycytidine => Deoxyuridine. Deoxycytidine + H2O <=> Deoxyuridine + Ammonia (R02485, EC 3.5.4.5). Catalysed by cytidine deaminase: CDA.
dTMP => Thymidine. dTMP + H2O <=> Thymidine + Orthophosphate (R01569, EC 3.1.3.5, 3.1.3.89). Catalysed by 5'-nucleotidase: NT5C1B, 104057924, NT5C2, NT5C1A, NT5M, 104068908; 5'-deoxynucleotidase: HDDC2; 5'-nucleotidase: NT5E.
Thymidine => dTMP. ATP + Thymidine <=> ADP + dTMP (R01567, EC 2.7.1.21). Catalysed by thymidine kinase: TK1, TK2.
dTDP => dTMP. dTDP + H2O <=> dTMP + Orthophosphate (R02092, EC 3.6.1.5). Catalysed by apyrase: 104059103, 104059134, 104059135, ENTPD1, ENTPD3.
dTTP => dTDP. dTTP + H2O <=> dTDP + Orthophosphate (R02095, EC 3.6.1.5). Catalysed by apyrase: 104059103, 104059134, 104059135, ENTPD1, ENTPD3.
dTTP => dTMP. dTTP + H2O <=> dTMP + Diphosphate (R11323, EC 3.6.1.9, 3.6.1.-). Catalysed by ectonucleotide pyrophosphatase/phosphodiesterase family member 1/3: ENPP3 (104062588), ENPP1 (104062590); putative bifunctional nucleoside triphosphate pyrophosphatase / methyltransferase: ASMTL (104063720).
Adenosine <=> AMP. ATP + Adenosine <=> ADP + AMP (R00185, EC 2.7.1.20). Catalysed by adenosine kinase: ADK (104067928).
Adenosine <=> Adenine. Adenosine + Orthophosphate <=> Adenine + alpha-D-Ribose 1-phosphate (R01561, EC 2.4.2.1). Catalysed by purine-nucleoside phosphorylase: 104068382, PNP; purine-nucleoside/S-methyl-5'-thioadenosine phosphorylase / adenosine deaminase: LACC1.
Xanthine => Xanthosine 5'-phosphate. Xanthosine 5'-phosphate + Diphosphate <=> Xanthine + 5-Phospho-alpha-D-ribose 1-diphosphate (R02142, EC 2.4.2.8). Catalysed by hypoxanthine phosphoribosyltransferase: HPRT1, 104067229.
Xanthosine 5'-phosphate => Xanthosine. Xanthosine 5'-phosphate + H2O <=> Xanthosine + Orthophosphate (R02719, EC 3.1.3.5). Catalysed by 5'-nucleotidase: NT5C1B, 104057924, NT5C2, NT5C1A, NT5M, 104068908; 5'-nucleotidase: NT5E.
Xanthosine <=> Xanthine. Xanthosine + Orthophosphate <=> Xanthine + alpha-D-Ribose 1-phosphate (R02297, EC 2.4.2.1). Catalysed by purine-nucleoside phosphorylase: 104068382, PNP.
ATP => ADP. ATP + H2O <=> ADP + Orthophosphate (R00086, EC 3.6.1.15, 3.6.1.5, 3.6.1.-). Catalysed by adenosinetriphosphatase: ENTPD2 (104059094); apyrase: 104059103, 104059134, 104059135, ENTPD1, ENTPD3; nucleoside-triphosphatase: NTPCR (104060364).
ATP => AMP. ATP + H2O <=> AMP + Diphosphate (R00087, EC 3.6.1.9). Catalysed by ectonucleotide pyrophosphatase/phosphodiesterase family member 1/3: ENPP3, ENPP1.
GTP => GDP. GTP + H2O <=> GDP + Orthophosphate (R00335, EC 3.6.1.5). Catalysed by apyrase: 104059103, 104059134, 104059135, ENTPD1, ENTPD3.
GTP => GMP. GTP + H2O <=> GMP + Diphosphate (R00426, EC 3.6.1.9). Catalysed by ectonucleotide pyrophosphatase/phosphodiesterase family member 1/3: ENPP3, ENPP1.
UTP => UDP. UTP + H2O <=> UDP + Orthophosphate (R00159, EC 3.6.1.5). Catalysed by apyrase: 104059103, 104059134, 104059135, ENTPD1, ENTPD3.
UTP => UMP. UTP + H2O <=> UMP + Diphosphate (R00662, EC 3.6.1.9, 3.6.1.-). Catalysed by ectonucleotide pyrophosphatase/phosphodiesterase family member 1/3: ENPP3, ENPP1; putative bifunctional nucleoside triphosphate pyrophosphatase / methyltransferase: ASMTL.
CTP => CMP. CTP + H2O <=> CMP + Diphosphate (R00515, EC 3.6.1.9, 3.6.1.-). Catalysed by ectonucleotide pyrophosphatase/phosphodiesterase family member 1/3: ENPP3, ENPP1; putative bifunctional nucleoside triphosphate pyrophosphatase / methyltransferase: ASMTL.
CTP => CDP. CTP + H2O <=> CDP + Orthophosphate (R00569, EC 3.6.1.5). Catalysed by apyrase: 104059103, 104059134, 104059135, ENTPD1, ENTPD3.
XTP => Xanthosine 5'-phosphate. XTP + H2O <=> Xanthosine 5'-phosphate + Diphosphate (R02720, EC 3.6.1.66). Catalysed by XTP/dITP diphosphohydrolase: ITPA (104058362).
dIDP <=> dITP. ATP + dIDP <=> ADP + dITP (R03530, EC 2.7.4.6). Catalysed by nucleoside-diphosphate kinase: NME7, 104061926, 104061927, NME6, NME4, NME3; adenylate/nucleoside-diphosphate kinase: AK9.
dITP => 2'-Deoxyinosine 5'-phosphate. dITP + H2O <=> 2'-Deoxyinosine 5'-phosphate + Diphosphate (R03531, EC 3.6.1.66). Catalysed by XTP/dITP diphosphohydrolase: ITPA.
2'-Deoxyinosine 5'-phosphate => Deoxyinosine. 2'-Deoxyinosine 5'-phosphate + H2O <=> Deoxyinosine + Orthophosphate (R12958, EC 3.1.3.5, 3.1.3.89). Catalysed by 5'-nucleotidase: NT5C1B, 104057924, NT5C2, NT5C1A, NT5M, 104068908; 5'-deoxynucleotidase: HDDC2; 5'-nucleotidase: NT5E.
Deoxyinosine <=> Hypoxanthine. Deoxyinosine + Orthophosphate <=> Hypoxanthine + 2-Deoxy-D-ribose 1-phosphate (R02748, EC 2.4.2.1). Catalysed by purine-nucleoside phosphorylase: 104068382, PNP.
ITP => IDP. ITP + H2O <=> IDP + Orthophosphate (R00719, EC 3.6.1.5). Catalysed by apyrase: 104059103, 104059134, 104059135, ENTPD1, ENTPD3.
IDP <=> ITP. ATP + IDP <=> ADP + ITP (R00722, EC 2.7.4.6). Catalysed by nucleoside-diphosphate kinase: NME7, 104061926, 104061927, NME6, NME4, NME3; adenylate/nucleoside-diphosphate kinase: AK9.
IDP => IMP. IDP + H2O <=> IMP + Orthophosphate (R00961, EC 3.6.1.5, 3.6.1.6). Catalysed by apyrase: 104059103, 104059134, 104059135, ENTPD1, ENTPD3; ectonucleoside triphosphate diphosphohydrolase 5/6: ENTPD6, ENTPD5; soluble calcium-activated nucleotidase 1: CANT1; ectonucleoside triphosphate diphosphohydrolase 4: ENTPD4.
dAMP <=> dADP. ATP + dAMP <=> ADP + dADP (R01547, EC 2.7.4.3). Catalysed by adenylate kinase: AK5, AK7, AK2, AK4, AK1, AK8; adenylate kinase: AK6; adenylate/nucleoside-diphosphate kinase: AK9.
dAMP => Deoxyadenosine. dAMP + H2O <=> Deoxyadenosine + Orthophosphate (R02088, EC 3.1.3.5, 3.1.3.89). Catalysed by 5'-nucleotidase: NT5C1B, 104057924, NT5C2, NT5C1A, NT5M, 104068908; 5'-deoxynucleotidase: HDDC2; 5'-nucleotidase: NT5E.
Deoxyadenosine => dAMP. ATP + Deoxyadenosine <=> ADP + dAMP (R02089, EC 2.7.1.76). Catalysed by deoxycitidine/deoxyadenosine/deoxyguanosine kinase: 104059872, DCK.
Deoxyadenosine => Deoxyinosine. Deoxyadenosine + H2O <=> Deoxyinosine + Ammonia (R02556, EC 3.5.4.4). Catalysed by adenosine deaminase: ADA; adenosine deaminase CECR1: ADA2.
Deoxyadenosine <=> Adenine. Deoxyadenosine + Orthophosphate <=> Adenine + 2-Deoxy-D-ribose 1-phosphate (R02557, EC 2.4.2.1). Catalysed by purine-nucleoside phosphorylase: 104068382, PNP.

Modules complete in this genome
Adenine ribonucleotide biosynthesis, IMP => ADP,ATP (M00049)
Guanine ribonucleotide biosynthesis, IMP => GDP,GTP (M00050)
Pyrimidine ribonucleotide biosynthesis, UMP => UDP/UTP,CDP/CTP (M00052)
Deoxyribonucleotide biosynthesis, ADP/GDP/CDP/UDP => dATP/dGTP/dCTP/dUTP (M00053)
Pyrimidine deoxyribonucleotide biosynthesis, UDP => dTTP (M00938)
Guanine ribonucleotide degradation, GMP => Urate (M00959)
Adenine ribonucleotide degradation, AMP => Urate (M00958)
